# Fatty acid metabolism - Paenibacillus hunanensis
KEGG pathway phk01212
Organism: Paenibacillus hunanensis (Prokaryotes > Bacteria > Bacilli > Paenibacillus)
The steps and any description are KEGG's general ones. This genome's genes are matched to them by orthology.
Class: Pathway map

## Fatty acid biosynthesis, elongation (module M00083, complete in this genome)
(1) Acetyl-[acyl-carrier protein] + Malonyl-[acyl-carrier protein] => Acetoacetyl-[acp]. Acetyl-[acyl-carrier protein] + Malonyl-[acyl-carrier protein] <=> Acetoacetyl-[acp] + CO2 + Acyl-carrier protein (R04355, EC 2.3.1.179). Catalysed by 3-oxoacyl-[acyl-carrier-protein] synthase II: fabF (SK066_12865), fabF (SK066_14855).
(2) Acetoacetyl-[acp] => (3R)-3-Hydroxybutanoyl-[acyl-carrier protein]. (3R)-3-Hydroxybutanoyl-[acyl-carrier protein] + NADP+ <=> Acetoacetyl-[acp] + NADPH + H+ (R04533, EC 1.1.1.100). Catalysed by 3-oxoacyl-[acyl-carrier protein] reductase: SK066_03485, SK066_05095, SK066_10750, SK066_11735, SK066_11795, fabG (SK066_14255), fabG (SK066_14865).
(3) (3R)-3-Hydroxybutanoyl-[acyl-carrier protein] => But-2-enoyl-[acyl-carrier protein]. (3R)-3-Hydroxybutanoyl-[acyl-carrier protein] <=> But-2-enoyl-[acyl-carrier protein] + H2O (R04428, EC 4.2.1.59). Catalysed by 3-hydroxyacyl-[acyl-carrier-protein] dehydratase: fabZ (SK066_03250).
(4) But-2-enoyl-[acyl-carrier protein] => Butyryl-[acp]. Butyryl-[acp] + NAD+ <=> But-2-enoyl-[acyl-carrier protein] + NADH + H+ (R04429, EC 1.3.1.9). Catalysed by enoyl-[acyl-carrier protein] reductase / trans-2-enoyl-CoA reductase (NAD+): fabV (SK066_06835).
(5) Butyryl-[acp] + Malonyl-[acyl-carrier protein] => 3-Oxohexanoyl-[acp]. Butyryl-[acp] + Malonyl-[acyl-carrier protein] <=> 3-Oxohexanoyl-[acp] + CO2 + Acyl-carrier protein (R04952, EC 2.3.1.179). Catalysed by 3-oxoacyl-[acyl-carrier-protein] synthase II: fabF.
(6) 3-Oxohexanoyl-[acp] => (3R)-3-Hydroxyhexanoyl-[acyl-carrier protein]. (3R)-3-Hydroxyhexanoyl-[acyl-carrier protein] + NADP+ <=> 3-Oxohexanoyl-[acp] + NADPH + H+ (R04953, EC 1.1.1.100). Catalysed by 3-oxoacyl-[acyl-carrier protein] reductase: SK066_03485, SK066_05095, SK066_10750, SK066_11735, SK066_11795, fabG.
(7) (3R)-3-Hydroxyhexanoyl-[acyl-carrier protein] => trans-Hex-2-enoyl-[acp]. (3R)-3-Hydroxyhexanoyl-[acyl-carrier protein] <=> trans-Hex-2-enoyl-[acp] + H2O (R04954, EC 4.2.1.59). Catalysed by 3-hydroxyacyl-[acyl-carrier-protein] dehydratase: fabZ.
(8) trans-Hex-2-enoyl-[acp] => Hexanoyl-[acp]. Hexanoyl-[acp] + NAD+ <=> trans-Hex-2-enoyl-[acp] + NADH + H+ (R04955, EC 1.3.1.9). Catalysed by enoyl-[acyl-carrier protein] reductase / trans-2-enoyl-CoA reductase (NAD+): fabV.
(9) Hexanoyl-[acp] + Malonyl-[acyl-carrier protein] => 3-Oxooctanoyl-[acp]. Hexanoyl-[acp] + Malonyl-[acyl-carrier protein] <=> 3-Oxooctanoyl-[acp] + CO2 + Acyl-carrier protein (R04957, EC 2.3.1.179). Catalysed by 3-oxoacyl-[acyl-carrier-protein] synthase II: fabF.
(10) 3-Oxooctanoyl-[acp] => (3R)-3-Hydroxyoctanoyl-[acyl-carrier protein]. (3R)-3-Hydroxyoctanoyl-[acyl-carrier protein] + NADP+ <=> 3-Oxooctanoyl-[acp] + NADPH + H+ (R04536, EC 1.1.1.100). Catalysed by 3-oxoacyl-[acyl-carrier protein] reductase: SK066_03485, SK066_05095, SK066_10750, SK066_11735, SK066_11795, fabG.
(11) (3R)-3-Hydroxyoctanoyl-[acyl-carrier protein] => trans-Oct-2-enoyl-[acp]. (3R)-3-Hydroxyoctanoyl-[acyl-carrier protein] <=> trans-Oct-2-enoyl-[acp] + H2O (R04537, EC 4.2.1.59). Catalysed by 3-hydroxyacyl-[acyl-carrier-protein] dehydratase: fabZ.
(12) trans-Oct-2-enoyl-[acp] => Octanoyl-[acp]. Octanoyl-[acp] + NAD+ <=> trans-Oct-2-enoyl-[acp] + NADH + H+ (R04958, EC 1.3.1.9). Catalysed by enoyl-[acyl-carrier protein] reductase / trans-2-enoyl-CoA reductase (NAD+): fabV.
(13) Octanoyl-[acp] + Malonyl-[acyl-carrier protein] => 3-Oxodecanoyl-[acp]. Octanoyl-[acp] + Malonyl-[acyl-carrier protein] <=> 3-Oxodecanoyl-[acp] + CO2 + Acyl-carrier protein (R04960, EC 2.3.1.179). Catalysed by 3-oxoacyl-[acyl-carrier-protein] synthase II: fabF.
(14) 3-Oxodecanoyl-[acp] => (3R)-3-Hydroxydecanoyl-[acyl-carrier protein]. (3R)-3-Hydroxydecanoyl-[acyl-carrier protein] + NADP+ <=> 3-Oxodecanoyl-[acp] + NADPH (R04534, EC 1.1.1.100). Catalysed by 3-oxoacyl-[acyl-carrier protein] reductase: SK066_03485, SK066_05095, SK066_10750, SK066_11735, SK066_11795, fabG.
(15) (3R)-3-Hydroxydecanoyl-[acyl-carrier protein] => trans-Dec-2-enoyl-[acp]. (3R)-3-Hydroxydecanoyl-[acyl-carrier protein] <=> trans-Dec-2-enoyl-[acp] + H2O (R04535, EC 4.2.1.59). Catalysed by 3-hydroxyacyl-[acyl-carrier-protein] dehydratase: fabZ.
(16) trans-Dec-2-enoyl-[acp] => Decanoyl-[acp]. Decanoyl-[acp] + NAD+ <=> trans-Dec-2-enoyl-[acp] + NADH + H+ (R04961, EC 1.3.1.9). Catalysed by enoyl-[acyl-carrier protein] reductase / trans-2-enoyl-CoA reductase (NAD+): fabV.
(17) Decanoyl-[acp] + Malonyl-[acyl-carrier protein] => 3-Oxododecanoyl-[acp]. Decanoyl-[acp] + Malonyl-[acyl-carrier protein] <=> 3-Oxododecanoyl-[acp] + CO2 + Acyl-carrier protein (R04963, EC 2.3.1.179). Catalysed by 3-oxoacyl-[acyl-carrier-protein] synthase II: fabF.
(18) 3-Oxododecanoyl-[acp] => (3R)-3-Hydroxydodecanoyl-[acyl-carrier protein]. (3R)-3-Hydroxydodecanoyl-[acyl-carrier protein] + NADP+ <=> 3-Oxododecanoyl-[acp] + NADPH + H+ (R04964, EC 1.1.1.100). Catalysed by 3-oxoacyl-[acyl-carrier protein] reductase: SK066_03485, SK066_05095, SK066_10750, SK066_11735, SK066_11795, fabG.
(19) (3R)-3-Hydroxydodecanoyl-[acyl-carrier protein] => trans-Dodec-2-enoyl-[acp]. (3R)-3-Hydroxydodecanoyl-[acyl-carrier protein] <=> trans-Dodec-2-enoyl-[acp] + H2O (R04965, EC 4.2.1.59). Catalysed by 3-hydroxyacyl-[acyl-carrier-protein] dehydratase: fabZ.
(20) trans-Dodec-2-enoyl-[acp] => Dodecanoyl-[acyl-carrier protein]. Dodecanoyl-[acyl-carrier protein] + NAD+ <=> trans-Dodec-2-enoyl-[acp] + NADH + H+ (R04724, EC 1.3.1.9). Catalysed by enoyl-[acyl-carrier protein] reductase / trans-2-enoyl-CoA reductase (NAD+): fabV.
(21) Dodecanoyl-[acyl-carrier protein] + Malonyl-[acyl-carrier protein] => 3-Oxotetradecanoyl-[acp]. Dodecanoyl-[acyl-carrier protein] + Malonyl-[acyl-carrier protein] <=> 3-Oxotetradecanoyl-[acp] + CO2 + Acyl-carrier protein (R04726, EC 2.3.1.179). Catalysed by 3-oxoacyl-[acyl-carrier-protein] synthase II: fabF.
(22) 3-Oxotetradecanoyl-[acp] => (3R)-3-Hydroxytetradecanoyl-[acyl-carrier protein]. (3R)-3-Hydroxytetradecanoyl-[acyl-carrier protein] + NADP+ <=> 3-Oxotetradecanoyl-[acp] + NADPH + H+ (R04566, EC 1.1.1.100). Catalysed by 3-oxoacyl-[acyl-carrier protein] reductase: SK066_03485, SK066_05095, SK066_10750, SK066_11735, SK066_11795, fabG.
(23) (3R)-3-Hydroxytetradecanoyl-[acyl-carrier protein] => trans-Tetradec-2-enoyl-[acp]. (3R)-3-Hydroxytetradecanoyl-[acyl-carrier protein] <=> trans-Tetradec-2-enoyl-[acp] + H2O (R04568, EC 4.2.1.59). Catalysed by 3-hydroxyacyl-[acyl-carrier-protein] dehydratase: fabZ.
(24) trans-Tetradec-2-enoyl-[acp] => Tetradecanoyl-[acp]. Tetradecanoyl-[acp] + NAD+ <=> trans-Tetradec-2-enoyl-[acp] + NADH + H+ (R04966, EC 1.3.1.9). Catalysed by enoyl-[acyl-carrier protein] reductase / trans-2-enoyl-CoA reductase (NAD+): fabV.
(25) Tetradecanoyl-[acp] + Malonyl-[acyl-carrier protein] => 3-Oxohexadecanoyl-[acp]. Tetradecanoyl-[acp] + Malonyl-[acyl-carrier protein] <=> 3-Oxohexadecanoyl-[acp] + CO2 + Acyl-carrier protein (R04968, EC 2.3.1.179). Catalysed by 3-oxoacyl-[acyl-carrier-protein] synthase II: fabF.
(26) 3-Oxohexadecanoyl-[acp] => (3R)-3-Hydroxypalmitoyl-[acyl-carrier protein]. (3R)-3-Hydroxypalmitoyl-[acyl-carrier protein] + NADP+ <=> 3-Oxohexadecanoyl-[acp] + NADPH + H+ (R04543, EC 1.1.1.100). Catalysed by 3-oxoacyl-[acyl-carrier protein] reductase: SK066_03485, SK066_05095, SK066_10750, SK066_11735, SK066_11795, fabG.
(27) (3R)-3-Hydroxypalmitoyl-[acyl-carrier protein] => trans-Hexadec-2-enoyl-[acp]. (3R)-3-Hydroxypalmitoyl-[acyl-carrier protein] <=> trans-Hexadec-2-enoyl-[acp] + H2O (R04544, EC 4.2.1.59). Catalysed by 3-hydroxyacyl-[acyl-carrier-protein] dehydratase: fabZ.
(28) trans-Hexadec-2-enoyl-[acp] => Hexadecanoyl-[acp]. Hexadecanoyl-[acp] + NAD+ <=> trans-Hexadec-2-enoyl-[acp] + NADH + H+ (R04969, EC 1.3.1.9). Catalysed by enoyl-[acyl-carrier protein] reductase / trans-2-enoyl-CoA reductase (NAD+): fabV.

## Fatty acid biosynthesis, initiation (module M00082, complete in this genome)
(1) Acetyl-CoA => Malonyl-CoA. ATP + Acetyl-CoA + HCO3- <=> ADP + Orthophosphate + Malonyl-CoA (R00742, EC 6.4.1.2). Catalysed by acetyl-CoA carboxylase, biotin carboxylase subunit: accC (SK066_08865); acetyl-CoA carboxylase carboxyl transferase subunit alpha: SK066_16115; acetyl-CoA carboxylase carboxyl transferase subunit beta: accD (SK066_16120); acetyl-CoA carboxylase biotin carboxyl carrier protein: accB (SK066_08860).
(2) Malonyl-CoA => Malonyl-[acyl-carrier protein]. Malonyl-CoA + Acyl-carrier protein <=> CoA + Malonyl-[acyl-carrier protein] (R01626, EC 2.3.1.39). Catalysed by [acyl-carrier-protein] S-malonyltransferase: fabD (SK066_14870).
(3) From the substrate of step 1: Acetyl-CoA => Acetyl-[acyl-carrier protein]. Reaction R01624. No gene is listed for this step.
(4) Acetyl-[acyl-carrier protein] + Malonyl-[acyl-carrier protein] => Acetoacetyl-[acp]. Reaction R04355 (fabF), as in step 1 of module M00083.
- Alternative to steps 3-4: Acetyl-CoA + Malonyl-[acyl-carrier protein] => Acetoacetyl-[acp]. Acetyl-CoA + Malonyl-[acyl-carrier protein] <=> Acetoacetyl-[acp] + CoA + CO2 (R10707, EC 2.3.1.180). Catalysed by 3-oxoacyl-[acyl-carrier-protein] synthase III: SK066_03840, SK066_14875, SK066_20895.

## Further reactions
- Hexadecanoyl-[acp] => 3-Oxostearoyl-[acp]. Hexadecanoyl-[acp] + Malonyl-[acyl-carrier protein] <=> 3-Oxostearoyl-[acp] + Acyl-carrier protein + CO2 (R07762, EC 2.3.1.179). Catalysed by 3-oxoacyl-[acyl-carrier-protein] synthase II: fabF.
- 3-Oxostearoyl-[acp] => (3R)-3-Hydroxyoctadecanoyl-[acyl-carrier protein]. 3-Oxostearoyl-[acp] + NADPH + H+ <=> (3R)-3-Hydroxyoctadecanoyl-[acyl-carrier protein] + NADP+ (R07763, EC 1.1.1.100). Catalysed by 3-oxoacyl-[acyl-carrier protein] reductase: SK066_03485, SK066_05095, SK066_10750, SK066_11735, SK066_11795, fabG.
- (3R)-3-Hydroxyoctadecanoyl-[acyl-carrier protein] => (2E)-Octadecenoyl-[acp]. (3R)-3-Hydroxyoctadecanoyl-[acyl-carrier protein] <=> (2E)-Octadecenoyl-[acp] + H2O (R07764, EC 2.3.1.-, 4.2.1.-). Catalysed by 3-hydroxyacyl-[acyl-carrier-protein] dehydratase: fabZ.

## Modules complete in this genome
- Fatty acid biosynthesis, initiation (M00082)
- Fatty acid biosynthesis, elongation (M00083)
